One subsystem of Path2Models BMID000000141619, a genome-scale metabolic model of Amycolicicoccus subflavus (strain DSM 45089 / DQS3-9A1): 13 reactions and 11 genes.
The model assigns no subsystems; reactions are grouped by the KEGG pathway of their KEGG reaction, so a group may be only a fragment of its pathway. Arrows are two-way because the pipeline did not curate directions.

1. 4-carboxymethylenebut-2-en-4-olide lactonohydrolase, EC 3.1.1.45
   H2O + trans-dienelactone <=> H(+) + maleylacetate  (intracellular)
   Genes: AS9A_0180 or AS9A_0666 or AS9A_1739 or MetaCyc_GH9R_184_MONOMER

2. 4-Carboxymethylenebut-2-en-4-olide lactonohydrolase, EC 3.1.1.45
   H2O + 4-carboxylatomethylenebut-2-en-4-olide <=> H(+) + maleylacetate  (intracellular)
   Genes: AS9A_0180 or AS9A_0666 or AS9A_1739 or MetaCyc_GH9R_184_MONOMER

3. 1,3,4,6-tetrachloro-1,4-cyclohexadiene chlorohydrolase, EC 3.8.1.5
   H2O + (3R,6R)-1,3,4,6-tetrachlorocyclohexa-1,4-diene <=> H(+) + 2,4,5-trichlorocyclohexa-2,5-dien-1-ol + Cl(-)  (intracellular)
   Genes: AS9A_0181

4. R05370, EC 3.8.1.5
   H2O + 2,4,5-trichlorocyclohexa-2,5-dien-1-ol <=> H(+) + Cl(-) + 2,5-dichloro-2,5-cyclohexadiene-1,4-diol  (intracellular)
   Genes: AS9A_0181

5. Chloroacetic acid halidohydrolase, EC 3.8.1.10, 3.8.1.2, 3.8.1.3, 3.8.1.9
   H(+) + glycolate + Cl(-) <=> chloroacetate + H2O  (intracellular)
   Genes: AS9A_2244 or AS9A_3009

6. beta-hexachlorocyclohexane halidohydrolase, EC 3.8.1.5
   H2O + beta-hexachlorocyclohexane <=> H(+) + Cl(-) + beta-2,3,4,5,6-Pentachlorocyclohexanol  (intracellular)
   Genes: AS9A_0181

7. beta-2,3,4,5,6-Pentachlorocyclohexanol halidohydrolase, EC 3.8.1.5
   H2O + beta-2,3,4,5,6-Pentachlorocyclohexanol <=> H(+) + Cl(-) + beta-2,3,5,6-Tetrachloro-1,4-cyclohexanediol  (intracellular)
   Genes: AS9A_0181

8. R05446, EC 1.14.13.-
   H2O + Cl(-) + 5-chlorohydroxyquinol + 2 NAD(+) <=> H(+) + 2 NADH(2-) + 2,5-dichloro-p-quinol + dioxygen  (intracellular)
   Genes: AS9A_2814 or AS9A_4288

9. benzene,NADH:oxygene 1,2-oxidoreductase, EC 1.14.12.3
   H(+) + NADH(2-) + benzene + dioxygen <=> cis-1,2-dihydrobenzene-1,2-diol + NAD(+)  (intracellular)
   Genes: AS9A_0977 or AS9A_1008 or AS9A_2814 or AS9A_4288

10. 4-carboxymethylenebut-2-en-4-olide lactonohydrolase, EC 3.1.1.45
   H2O + 2,5-dichloro-trans-dienelactone <=> H(+) + 2,5-dichloro-4-oxohex-2-enedioate(2-)  (intracellular)
   Genes: AS9A_0180 or AS9A_0666 or AS9A_1739

11. R05511, EC 3.1.1.45
   H2O + cis-2-chloro-4-carboxylatomethylenebut-2-en-1,4-olide <=> H(+) + 2-chloromaleylacetate  (intracellular)
   Genes: AS9A_0180 or AS9A_0666 or AS9A_1739

12. Protoanemonin lactonohydrolase, EC 3.1.1.45
   H2O + protoanemonin <=> H(+) + cis-Acetylacrylate  (intracellular)
   Genes: AS9A_0180 or AS9A_0666 or AS9A_1739

13. 2,3,5-trichlorodienelactone lactonohydrolase, EC 3.1.1.45
   H2O + 2,3,5-Trichlorodienelactone <=> H(+) + 2,3,5-trichloromaleylacetic acid  (intracellular)
   Genes: AS9A_0180 or AS9A_0666 or AS9A_1739

Genes: AS9A_0180, AS9A_0666, AS9A_1739, MetaCyc_GH9R_184_MONOMER, AS9A_0181, AS9A_2244, AS9A_3009, AS9A_0977, AS9A_1008, AS9A_2814, AS9A_4288

Subsystem: Chlorocyclohexane and chlorobenzene degradation